EMBL GEMs Anaerococcus vaginalis PH9: Central Metabolism
Organism: Anaerococcus vaginalis PH9
3 reactions and 3 genes.
The model file names no subsystems; reactions are grouped by the subsystem or pathway that their identifiers have in BiGG, VMH, KEGG or MetaCyc, so a group may be only a fragment of its pathway.

1. Inositol 2-dehydrogenase (INS2D), EC 1.1.1.18
   Myo-Inositol + NAD+ -> H+ + NADH + 2-Inosose  (cytosol)
   Genes: WP_019116825.1

2. 3-oxoacid CoA-transferase (Succinyl-CoA: acetoacetate) (OCOAT1), EC 2.8.3.5
   Acetoacetate + Succinyl-CoA -> Acetoacetyl-CoA + Succinate  (cytosol)
   Genes: WP_019116641.1

3. Pyruvate,phosphate dikinase. (PPDK), EC 2.7.9.1
   ATP + Phosphate + Pyruvate -> AMP + H+ + Phosphoenolpyruvate + Diphosphate  (cytosol)
   Genes: WP_019117334.1

Genes: WP_019116825.1, WP_019116641.1, WP_019117334.1